Fatty acid metabolism in an organism or community that the file does not name
Subsystem of S5_Dataset_SDH_Coupling (fcentler/microbialSim), a genome-scale metabolic model of an organism or community that the file does not name. It holds 5 reactions and 9 genes.

1. Butanoyl-CoA:oxygen 2-oxidoreductase, EC 1.3.3.6, 1.3.99.3, 1.3.99.-
   FAD + Butanoyl-CoA ⇌ H+ + Crotonoyl-CoA + FADH2  (cytoplasm)
   Genes: Sfum_1260 or Sfum_1402 or Sfum_3291 or Sfum_3688 or Sfum_3931

2. (S)-3-Hydroxybutanoyl-CoA hydro-lyase, EC 4.2.1.17, 4.2.1.55
   (S)-3-Hydroxybutanoyl-CoA ⇌ H2O + Crotonoyl-CoA  (cytoplasm)
   Genes: Sfum_1395 or Sfum_1404 or Sfum_3584

3. Palmitate:CoA ligase (AMP-forming), EC 6.2.1.3
   ATP + CoA + Hexadecanoic acid ⇌ Diphosphate + AMP + H+ + Palmitoyl-CoA  (cytoplasm)
   Genes: Sfum_0108

4. (S)-3-Hydroxybutanoyl-CoA:NAD+ oxidoreductase, EC 1.1.1.35
   NAD+ + (S)-3-Hydroxybutanoyl-CoA ⇌ NADH + H+ + Acetoacetyl-CoA  (cytoplasm)
   Genes: Sfum_1404

5. Hexanoyl-CoA:(acceptor) 2,3-oxidoreductase, EC 1.3.3.6, 1.3.99.3, 1.3.99.13, 1.3.99.-
   FAD + Hexanoyl-CoA ⇌ H+ + FADH2 + trans-Hex-2-enoyl-CoA  (cytoplasm)
   Genes: Sfum_1260 or Sfum_1402 or Sfum_3291 or Sfum_3688 or Sfum_3931